Lactobacillus casei A2-362 (Tjmoutinho/Lactobacillus): Peptidoglycan biosynthesis
Organism: Lacticaseibacillus casei
7 reactions and 5 genes.
The model file names no subsystems; reactions are grouped by the subsystem or pathway that their identifiers have in BiGG, VMH, KEGG or MetaCyc, so a group may be only a fragment of its pathway.

1. UDP-N-acetylmuramoyl-L-alanyl-D-glutamate:L-lysine gamma-ligase (ADP-forming), EC 6.3.2.7
   ATP + L-Lysine + UDP-N-acetylmuramoyl-L-alanyl-D-glutamate <=> ADP + Phosphate + H+ + UDP-N-acetylmuramoyl-L-alanyl-D-glutamyl-L-lysine  (cytosol)
   Genes: 1051653_._3_._peg_._690

2. Undecaprenyl-diphosphate phosphohydrolase, EC 3.6.1.27
   H2O + Bactoprenyl diphosphate => Phosphate + 2 H+ + Undecaprenylphosphate  (cytosol)
   Genes: 1051653_._3_._peg_._862

3. UDPMurAc(oyl-L-Ala-D-gamma-Glu-L-Lys-D-Ala-D-Ala):undecaprenyl-phosphate phospho-N-acetylmuramoyl-pentapeptide-transferase, EC 2.7.8.13
   Undecaprenylphosphate + UDPMurAc(oyl-L-Ala-D-gamma-Glu-L-Lys-D-Ala-D-Ala) <=> UMP + MurAc(oyl-L-Ala-D-gamma-Glu-L-Lys-D-Ala-D-Ala)-diphospho- undecaprenol  (cytosol)
   Genes: 1051653_._3_._peg_._1340

4. UDP-N-acetylmuramoyl-L-alanyl-gamma-D-glutamyl-meso-2,6-diaminopimeloyl-D-alanyl-D-alanine:undecaprenyl-phosphate phospho-N-acetylmuramoyl-pentapeptide-transferase, EC 2.7.8.13
   Undecaprenylphosphate + UDP-N-acetylmuramoyl-L-alanyl-D-glutamyl-6-carboxy-L-lysyl-D-alanyl- D-alanine <=> UMP + Undecaprenyl-diphospho-N-acetylmuramoyl-L-alanyl-D-glutamyl-meso-2-6-diaminopimeloyl-D-alanyl-D-alanine  (cytosol)
   Genes: 1051653_._3_._peg_._1340

5. UDP-N-acetyl-D-glucosamine:undecaprenyl-diphospho-N-acetylmuramoyl-L-alanyl-gamma-D-glutamyl-meso-2,6-diaminopimeloyl-D-alanyl-D-alanine 4-beta-N-acetylglucosaminlytransferase, EC 2.4.1.227
   UDP-N-acetylglucosamine + Undecaprenyl-diphospho-N-acetylmuramoyl-L-alanyl-D-glutamyl-meso-2-6-diaminopimeloyl-D-alanyl-D-alanine <=> UDP + Undecaprenyl-diphospho-N-acetylmuramoyl--N-acetylglucosamine-L-ala-D-glu-meso-2-6-diaminopimeloyl-D-ala-D-ala  (cytosol)
   Genes: 1051653_._3_._peg_._1342

6. UDP-N-acetyl-D-glucosamine:N-acetyl-alpha-D-muramyl(oyl-L-Ala-gamma-D-Glu-L-Lys-D-Ala-D-Ala)-diphosphoundecaprenol 4-beta-N-acetylglucosaminlytransferase, EC 2.4.1.227
   UDP-N-acetylglucosamine + MurAc(oyl-L-Ala-D-gamma-Glu-L-Lys-D-Ala-D-Ala)-diphospho- undecaprenol <=> UDP + Undecaprenyl-diphospho-N-acetylmuramoyl-(N-acetylglucosamine)-L-alanyl-gamma-D-glutamyl-L-lysyl-D-alanyl-D-alanine  (cytosol)
   Genes: 1051653_._3_._peg_._1342

7. Undecaprenyl-diphospho-N-acetylmuramoyl-(N-acetylglucosamine)-L-alanyl-gamma-D-glutamyl-L-lysyl-D-alanyl-D-alanine:ammonia ligase (ADP-forming), EC 6.3.5.-
   ATP + NH3 + Undecaprenyl-diphospho-N-acetylmuramoyl-(N-acetylglucosamine)-L-alanyl-gamma-D-glutamyl-L-lysyl-D-alanyl-D-alanine => ADP + Phosphate + H+ + Undecaprenyl-diphospho-N-acetylmuramoyl-(N-acetylglucosamine)-L-alanyl-D-isoglutaminyl-L-lysyl-D-alanyl-D-alanine  (cytosol)
   Genes: 1051653_._3_._peg_._1762